Glutathione metabolism in Fructilactobacillus lindneri
Subsystem of KBase model GCF_001702135.1, a genome-scale metabolic model of Fructilactobacillus lindneri. It holds 3 reactions and 2 genes.
The model file names no subsystems; reactions are grouped by the subsystem or pathway that their identifiers have in BiGG, VMH, KEGG or MetaCyc, so a group may be only a fragment of its pathway.

1. L-cysteinylglycine dipeptidase (rxn00650_c0), EC 3.4.11.1, 3.4.11.2, 3.4.11.23
   H2O + Cys-Gly <-> Glycine + L-Cysteine  (cytosol)
   Genes: AYR59_RS03090

2. L-Glutamate:L-cysteine gamma-ligase (ADP-forming) (rxn00646_c0), EC 6.3.2.2
   ATP + L-Glutamate + L-Cysteine -> ADP + Phosphate + H+ + gamma-Glutamylcysteine  (cytosol)
   Genes: AYR59_RS05895

3. glutathione gamma-glutamylaminopeptidase (rxn00350_c0), EC 2.3.2.2, 3.4.19.13
   L-Glutamate + Cys-Gly -> H2O + GSH  (cytosol)

Genes: AYR59_RS05895, AYR59_RS03090